1653434.9 (emmamglass/ProbioticsAndWomensHealth): Selenocompound metabolism
Organism: Sellimonas intestinalis
9 reactions and 25 genes.
The model file names no subsystems; reactions are grouped by the subsystem or pathway that their identifiers have in BiGG, VMH, KEGG or MetaCyc, so a group may be only a fragment of its pathway.
The model names genes by KEGG entries, such as nio:NITINOP_1277. These are probably homologs, not this organism's own genes.

- Selenate + ATP <-> PPi + Adenylylselenate in the cytosol. ATP:selenate adenylyltransferase (EC 2.7.7.4), encoded by nio:NITINOP_1277 or rpb:RPB_1042 or pcay:FRD00_13355 or bju:BJ6T_83700 or brk:CWS35_01960 or cad:Curi_c25190 or gbm:Gbem_1629 or boi:BLM15_06860 or sno:Snov_3279 or ksc:CD178_02331 or ckl:CKL_1795.
- Selenite + 3 NADPH + 4 H+ <-> Selenide + 3 H2O + 3 NADP in the cytosol. Hydrogen selenide:NADP+ oxidoreductase (EC 1.8.1.-, 1.8.1.9), encoded by tfa:BW733_11380 or csci:HDCHBGLK_00183 or chy:CHY_0560 or cpau:EHF44_24830 or git:C6V83_10585 or csci:HDCHBGLK_02785.
- H2O + ATP + Selenide <-> Selenophosphate + Phosphate + AMP + H+ in the cytosol. Selenide,Water Dikinase (EC 2.7.9.3), encoded by csci:HDCHBGLK_00554.
- L-Seryl-tRNA(Sec) + Selenophosphate <-> L-Selenocysteinyl-tRNA(Sec) + Phosphate + 2 H+ in the cytosol. Selenocysteine synthase (EC 2.9.1.1), encoded by csci:HDCHBGLK_00553.
- Methylselenic acid + 2 NADPH + 3 H+ <-> Methaneselenol + 2 H2O + 2 NADP in the cytosol. methaneselenol:NADP+ oxidoreductase (EC 1.8.1.9), encoded by tfa:BW733_11380 or csci:HDCHBGLK_00183 or chy:CHY_0560 or cpau:EHF44_24830 or git:C6V83_10585 or csci:HDCHBGLK_02785.
- Se-Methylselenocysteine + H2O <-> NH3 + Pyruvate + Methaneselenol in the cytosol. Se-methyl-L-selenocysteine methaneselenol-lyase (deaminating; pyruvate-forming) (EC 4.4.1.16), encoded by tlt:OCC_05686.
- Selenocystathionine + H2O <-> Selenohomocysteine + NH3 + Pyruvate in the cytosol. Selenocystathionine L-homocysteine-lyase (deaminating) (EC 4.4.1.8), encoded by coo:CCU_23510 or bast:BAST_1235.
- 5-Methyltetrahydropteroyltri-L-glutamate + Selenohomocysteine <-> Tetrahydropteroyltri-L-glutamate + Selenomethionine in the cytosol. 5-methyltetrahydropteroyltri-L-glutamate:L-selenohomocysteine Se-methyltransferase (EC 2.1.1.13, 2.1.1.14), encoded by eel:EUBELI_01383 or daa:AKL17_2636 or csci:HDCHBGLK_03097.
- Selenomethionine + H2O <-> Methaneselenol + NH3 + 2-Oxobutyrate in the cytosol. Selenomethionine methanethiol-lyase (deaminating) (EC 4.4.1.1, 4.4.1.11), encoded by tlt:OCC_05686.

Genes: nio:NITINOP_1277, rpb:RPB_1042, pcay:FRD00_13355, bju:BJ6T_83700, brk:CWS35_01960, cad:Curi_c25190, gbm:Gbem_1629, boi:BLM15_06860, sno:Snov_3279, ksc:CD178_02331, ckl:CKL_1795, tfa:BW733_11380, csci:HDCHBGLK_00183, chy:CHY_0560, cpau:EHF44_24830, git:C6V83_10585, csci:HDCHBGLK_02785, coo:CCU_23510, bast:BAST_1235, eel:EUBELI_01383, daa:AKL17_2636, csci:HDCHBGLK_03097, csci:HDCHBGLK_00554, tlt:OCC_05686, csci:HDCHBGLK_00553